KBase model GCF_000347635.1: Naphthalene degradation
Organism: Paraglaciecola psychrophila 170
3 reactions and 1 gene.
The model file names no subsystems; reactions are grouped by the subsystem or pathway that their identifiers have in BiGG, VMH, KEGG or MetaCyc, so a group may be only a fragment of its pathway.

reaction | equation | compartment | EC | gene rule | PMID
rxn04724_c0: salicylate,NADH:oxygen oxidoreductase (1-hydroxylating,decarboxylating) | NADH + O2 + 2 H+ + 3-Methylsalicylate => H2O + NAD + CO2 + 3-Methylcatechol | cytosol | 1.14.13.1 | C427_RS03350 | -
rxn04748_c0: salicylate,NADH:oxygen oxidoreductase (1-hydroxylating,decarboxylating) | NADH + O2 + 2 H+ + m-Cresotic acid => H2O + NAD + CO2 + 4-Methylcatechol | cytosol | 1.14.13.1 | C427_RS03350 | -
rxn04745_c0: salicylate,NADH:oxygen oxidoreductase (1-hydroxylating,decarboxylating) | NADH + O2 + 2 H+ + 4-Hydroxymethylsalicylate => H2O + NAD + CO2 + 4-Hydroxymethylcatechol | cytosol | 1.14.13.1 | C427_RS03350 | -